1897016.0 (lanl/friendlyNets): Pantothenate and CoA biosynthesis
Organism: Roseburia sp. CAG:10041_57
9 reactions and 7 genes.
The model file names no subsystems; reactions are grouped by the subsystem or pathway that their identifiers have in BiGG, VMH, KEGG or MetaCyc, so a group may be only a fragment of its pathway.

reaction | equation | compartment | EC | gene rule | PMID
ATP:pantothenate 4'-phosphotransferase | PAN + ATP -> 4-phosphopantothenate + ADP + H+ | cytosol | 2.7.1.33 | OLA58448.1 | -
ATP:pantothenate 4'-phosphotransferase | N-Pantothenoylcysteine + ATP -> (R)-4'-Phosphopantothenoyl-L-cysteine + ADP + H+ | cytosol | 2.7.1.33 | OLA58448.1 | -
(R)-Pantoate:NADP+ 2-oxidoreductase | Pantoate + NADP <-> 2-Dehydropantoate + NADPH + H+ | cytosol | 1.1.1.169 | OLA58345.1 or OLA59301.1 | -
ATP:pantothenate 4'-phosphotransferase | Pantetheine + ATP -> ADP + H+ + Phosphopantetheine | cytosol | 2.7.1.33, 2.7.1.34 | OLA58448.1 | -
ATP:pantetheine-4'-phosphate adenylyltransferase | Phosphopantetheine + ATP -> PPi + Dephospho-CoA | cytosol | 2.7.7.3 | OLA62398.1 | -
ATP:dephospho-CoA 3'-phosphotransferase | Dephospho-CoA + ATP -> ADP + CoA + H+ | cytosol | 2.7.1.24 | OLA62514.1 | -
2,3-Dihydroxy-3-methylbutanoate:NADP+ oxidoreductase (isomerizing) | ALCTT + NADPH + H+ <-> NADP + 2,3-Dihydroxy-isovalerate | cytosol | 1.1.1.86 | OLA62374.1 | -
2,3-Dihydroxy-3-methylbutanoate hydro-lyase | 2,3-Dihydroxy-isovalerate -> 3-Methyl-2-oxobutanoate + H2O | cytosol | 4.2.1.9 | OLA62444.1 | -
CoA:apo-[acyl-carrier-protein] pantetheinephosphotransferase | CoA + apo-ACP -> Adenosine 3-5-bisphosphate + ACP | cytosol | 2.7.8.-, 2.7.8.7 | - | -

Genes: OLA62444.1, OLA62514.1, OLA62398.1, OLA58448.1, OLA58345.1, OLA59301.1, OLA62374.1